Porphyrin and chlorophyll metabolism in Helicobacter cinaedi CCUG 18818 = ATCC BAA-847
Subsystem of 1206745.3 (emmamglass/PATHGENN), a genome-scale metabolic model of Helicobacter cinaedi CCUG 18818 = ATCC BAA-847. It holds 16 reactions and 17 genes.
The model file names no subsystems; reactions are grouped by the subsystem or pathway that their identifiers have in BiGG, VMH, KEGG or MetaCyc, so a group may be only a fragment of its pathway.
The model names genes by KEGG entries, such as hcb:HCBAA847_2165. These are probably homologs, not this organism's own genes.

1. (S)-4-Amino-5-oxopentanoate 4,5-aminomutase (rxn38136_c), EC 5.4.3.8
   L-Glutamate1-semialdehyde <-> 5-Aminolevulinate  (cytosol)
   Genes: hcb:HCBAA847_2165 or hcb:HCBAA847_0750

2. 5-Aminolevulinate hydro-lyase(adding 5-aminolevulinate and (rxn28081_c), EC 4.2.1.24
   2 5-Aminolevulinate -> Porphobilinogen + 2 H2O + H+  (cytosol)
   Genes: hcb:HCBAA847_1257

3. (4-[2-carboxyethyl]-3-[carboxymethyl]pyrrol-2-yl)methyltransferase (hydrolysing) (rxn30743_c), EC 2.5.1.61, 4.3.1.8
   H2O + 4 Porphobilinogen -> 4 NH3 + Hydroxymethylbilane  (cytosol)
   Genes: hcp:HCN_0885

4. Hydroxymethylbilane hydro-lyase(cyclizing) (rxn31104_c), EC 4.2.1.75
   Hydroxymethylbilane <-> H2O + UroporphyrinogenIII  (cytosol)
   Genes: hcb:HCBAA847_0738

5. Uroporphyrinogen Methyltransferase (rxn35413_c), EC 2.1.1.107
   UroporphyrinogenIII + 2 S-Adenosyl-L-methionine <-> 2 S-Adenosyl-homocysteine + H+ + Precorrin 2  (cytosol)
   Genes: salh:HMF8227_00558

6. S-Adenosyl-L-Methionine:Cobalt-Precorrin-5B (C1)-Methyltransferase (rxn07587_c), EC 2.1.1.195
   Cobalt-precorrin 5B + S-Adenosyl-L-methionine <-> Cobalt-precorrin 6 + S-Adenosyl-homocysteine + H+  (cytosol)
   Genes: pth:PTH_0951

7. S-Adenosyl-L-methionine:uroporphyrin-III C-methyltransferase (rxn02774_c), EC 1.3.1.76
   Precorrin 2 + NAD <-> Sirohydrochlorin + NADH + 2 H+  (cytosol)
   Genes: salh:HMF8227_00558

8. Sirohydrochlorin Ferrochelatase (rxn28987_c), EC 4.99.1.4
   Fe2+ + Sirohydrochlorin <-> Siroheme + 2 H+  (cytosol)
   Genes: salh:HMF8227_00558

9. Anaerobic Cobalt Chelatase (rxn37661_c), EC 4.99.1.3
   Co2+ + Sirohydrochlorin <-> Cobalt-precorrin 2 + 2 H+  (cytosol)
   Genes: kal:KALB_1452

10. Uroporphyrinogen Iii Decarboxylase (rxn27432_c), EC 4.1.1.37
   4 H+ + UroporphyrinogenIII -> 4 CO2 + CoproporphyrinogenIII  (cytosol)
   Genes: hcp:HCN_0910

11. Coproporphyrinogen-Iii:S-Adenosyl-L-Methionine Oxidoreductase(Decarboxylating) (rxn32318_c), EC 1.3.98.3, 1.3.99.22
   CoproporphyrinogenIII + 2 S-Adenosyl-L-methionine <-> ProtoporphyrinogenIX + 2 5'-Deoxyadenosine + 2 CO2 + 2 L-Methionine  (cytosol)
   Genes: heb:U063_0121 or hac:Hac_1649 or grl:LPB144_08830 or hcb:HCBAA847_0151

12. Ferroxidase, Iron Ii:Oxygen Oxidoreductase (rxn31826_c), EC 1.16.3.1
   O2 + 4 H+ + 4 Fe2+ <-> 4 fe3 + 2 H2O  (cytosol)
   Genes: saci:Sinac_7157

13. Adenosyl cobinamide phosphate guanyltransferase (rxn03537_c), EC 2.7.7.62
   Adenosyl cobinamide phosphate + GTP <-> Adenosylcobinamide-GDP + PPi  (cytosol)
   Genes: soh:D1869_02895

14. Magnesium-protoporphyrin IX chelatase (rxn38539_c), EC 6.6.1.1
   Mg + Protoporphyrin + H2O + ATP <-> Mg-protoporphyrin IX + ADP + Phosphate + 3 H+  (cytosol)
   Genes: tid:Thein_1998

15. RXN-10642 (rxn35415_c), EC 4.1.1.37
   UroporphyrinogenI + 4 H+ -> CoproporphyrinogenI + 4 CO2  (cytosol)
   Genes: hcp:HCN_0910

16. FCLT (rxn30378_c), EC 4.99.1.1
   Protoporphyrin + Fe2+ <-> Heme + 2 H+  (cytosol)
   Genes: hcb:HCBAA847_0119